Pyruvate metabolism in an organism or community that the file does not name
Subsystem of SRR9220446.asm1 (Gibbons-Lab/2021_microbiome_course_data), a genome-scale metabolic model of an organism or community that the file does not name. It holds 20 reactions and 42 genes.
The model file names no subsystems; reactions are grouped by the subsystem or pathway that their identifiers have in BiGG, VMH, KEGG or MetaCyc, so a group may be only a fragment of its pathway.

1. AADb
   Acetate + ATP ⇌ Acetyl-adenylate + Diphosphate  (cytosol)
   Genes: k141_122_64

2. AADa
   Acetyl-adenylate + Coenzyme A ⇌ Acetyl-CoA + AMP  (cytosol)
   Genes: k141_122_64

3. Acetaldehyde dehydrogenase (acetylating), EC 1.2.1.10
   Acetaldehyde + Coenzyme A + Nicotinamide adenine dinucleotide ⇌ Acetyl-CoA + H+ + Nicotinamide adenine dinucleotide - reduced  (cytosol)
   Genes: k141_111_113 or k141_113_188 or k141_22_73 or k141_91_67

4. Phosphotransacetylase, EC 2.3.1.8
   Acetyl-CoA + Phosphate ⇌ Acetyl phosphate + Coenzyme A  (cytosol)
   Genes: k141_113_191 or k141_113_196 or k141_113_47

5. Acetate kinase, EC 2.7.2.1, 2.7.2.15
   Acetate + ATP ⇌ Acetyl phosphate + ADP  (cytosol)
   Genes: k141_111_14 or k141_113_46 or k141_51_120

6. Succinyl-CoA:acetate CoA transferase, EC 2.8.3.18
   Acetate + Succinyl-CoA ⇌ Acetyl-CoA + Succinate  (cytosol)
   Genes: k141_111_234

7. 2-alpha-Hydroxyethylthiamine diphosphate lipoamide
   Hydroxy ethyl Thiamin diphosphate + Lipoamide ⇌ S-Acetyldihydrolipoamide + Thiamine diphosphate  (cytosol)
   Genes: k141_104_286

8. Acetyl-CoA synthetase, EC 6.2.1.1
   Acetate + ATP + Coenzyme A → Acetyl-CoA + AMP + Diphosphate  (cytosol)
   Genes: k141_122_64 or k141_98_4

9. Alcohol dehydrogenase (L-lactaldehyde), EC 1.1.1.21, 1.1.1.6, 1.1.1.78
   L-Lactaldehyde + Nicotinamide adenine dinucleotide ⇌ H+ + Methylglyoxal + Nicotinamide adenine dinucleotide - reduced  (cytosol)
   Genes: k141_111_121 or k141_119_185

10. Aldose reductase (acetol)
   Acetol cytosol + H+ + Nicotinamide adenine dinucleotide phosphate - reduced → (S)-Propane-1,2-diol + Nicotinamide adenine dinucleotide phosphate  (cytosol)
   Genes: k141_111_112 or k141_22_73

11. (S)-Malate:(acceptor) oxidoreductase, EC 1.1.5.4
   Flavin adenine dinucleotide oxidized + L-Malate → Flavin adenine dinucleotide reduced + Oxaloacetate  (cytosol)
   Genes: k141_64_240

12. Oxaloacetate decarboxylase, EC 1.1.1.38, 1.1.1.40, 4.1.1.3
   H+ + Oxaloacetate → CO2 + Pyruvate  (cytosol)
   Genes: k141_113_196 or k141_51_119

13. D-lactate dehydrogenase, EC 1.1.1.28
   D-Lactate + Nicotinamide adenine dinucleotide ⇌ H+ + Nicotinamide adenine dinucleotide - reduced + Pyruvate  (cytosol)
   Genes: k141_111_149 or k141_15_61 or k141_64_164

14. Pyruvate formate lyase, EC 2.3.1.54
   Coenzyme A + Pyruvate → Acetyl-CoA + Formate  (cytosol)
   Genes: k141_115_36 or k141_16_85 or k141_98_9 or (k141_111_15 and k141_115_35) or (k141_115_35 and k141_115_36) or (k141_115_35 and k141_98_9) or (k141_16_85 and k141_16_86) or (k141_16_85 and k141_53_65) or (k141_53_65 and k141_53_66) or (k141_115_35 and k141_115_36 and k141_98_9)

15. Pyruvate flavodoxin oxidoreductase, EC 1.2.7.-, 1.2.7.1
   Coenzyme A + Flavodoxin (oxidized) - obsolete + H+ + Pyruvate → Acetyl-CoA + CO2 + Flavodoxin (reduced) - obsolete  (cytosol)
   Genes: (k141_111_260 and k141_15_64) or (k141_15_64 and k141_34_166)

16. D-Lactaldehyde NAD+ oxidoreductase (glutathione-formylating)
   Reduced glutathione + D-Lactaldehyde + Nicotinamide adenine dinucleotide ⇌ H+ + (R)-S-Lactoylglutathione + Nicotinamide adenine dinucleotide - reduced  (cytosol)
   Genes: k141_119_185

17. L LACD
   2 Ferricytochrome c C42H52FeN8O6S2 + L-Lactate → 2 Ferrocytochrome c C42H53FeN8O6S2 + Pyruvate  (cytosol)
   Genes: k141_73_88

18. Sodium transport out via ABC system, EC 3.6.3.15, 3.6.3.7
   ATP [cytosol] + H2O [cytosol] + Sodium [cytosol] → ADP [cytosol] + H+ [cytosol] + Sodium [extracellular space] + Phosphate [cytosol]
   Genes: k141_19_45

19. Alcohol dehydrogenase  reverse rxn  acetaldehyde   ethanol, EC 1.1.1.1, 1.1.1.71
   Acetaldehyde + H+ + Nicotinamide adenine dinucleotide - reduced ⇌ Ethanol + Nicotinamide adenine dinucleotide  (cytosol)
   Genes: k141_112_21 or k141_113_283 or k141_119_185 or k141_122_45 or k141_14_16 or k141_73_103 or k141_91_42

20. Alcohol dehydrogenase (ethanol), EC 1.1.1.1, 1.1.1.71
   Ethanol + Nicotinamide adenine dinucleotide ⇌ Acetaldehyde + H+ + Nicotinamide adenine dinucleotide - reduced  (cytosol)
   Genes: k141_113_186 or k141_119_185 or k141_14_16 or k141_22_73 or k141_73_103